AGORA2 Parabacteroides sp D26: Phenylalanine metabolism
Organism: Parabacteroides sp D26
12 reactions and 11 genes.
Reactions are grouped by the subsystem they have in other AGORA2 strains.

- D-Erythrose 4-phosphate + H2O + Phosphoenolpyruvate -> 2-Dehydro-3-deoxy-D-arabino-heptonate 7-phosphate + phosphate in the cytoplasm. 3-deoxy-D-arabino-heptulosonate 7-phosphate synthetase (EC 4.1.2.15), encoded by unknown gene and HMPREF1000_RS06115 and unknown gene.
- 2-Dehydro-3-deoxy-D-arabino-heptonate 7-phosphate -> 3-Dehydroquinate + phosphate in the cytoplasm. 3-dehydroquinate synthase (EC 4.2.3.4), encoded by HMPREF1000_RS12165.
- 3-Dehydroquinate -> 3-Dehydroshikimate + H2O in the cytoplasm. 3-dehydroquinate dehydratase, irreversible (EC 4.2.1.10), encoded by HMPREF1000_RS01925.
- 3-Dehydroshikimate + H+ + NADPH <-> NADP+ + Shikimate in the cytoplasm. shikimate dehydrogenase (EC 1.1.1.25), encoded by HMPREF1000_RS08455.
- ATP + Shikimate -> ADP + H+ + Shikimate 5-phosphate in the cytoplasm. shikimate kinase (EC 2.7.1.71), encoded by HMPREF1000_RS18770.
- Phosphoenolpyruvate + Shikimate 5-phosphate <-> 5-O-(1-Carboxyvinyl)-3-phosphoshikimate + phosphate in the cytoplasm. 3-phosphoshikimate 1-carboxyvinyltransferase (EC 2.5.1.19), encoded by HMPREF1000_RS01420.
- 5-O-(1-Carboxyvinyl)-3-phosphoshikimate -> chorismate + phosphate in the cytoplasm. chorismate synthase (EC 4.2.3.5), encoded by HMPREF1000_RS07925.
- chorismate -> Prephenate in the cytoplasm. chorismate mutase (EC 5.4.99.5), no gene assigned.
- L-Arogenate + Oxaloacetate <-> L-aspartate + Prephenate in the cytoplasm. L-arogenate:2-oxoglutarate aminotransferase (EC 2.6.1.57), encoded by HMPREF1000_RS06110.
- H+ + Prephenate -> CO2 + H2O + keto-phenylpyruvate in the cytoplasm. prephenate dehydratase (EC 4.2.1.51), encoded by HMPREF1000_RS06105.
- 2-Oxoglutarate + L-phenylalanine <-> L-glutamate + keto-phenylpyruvate in the cytoplasm. Phenylalanine Transaminase (EC 2.6.1.1, 2.6.1.42, 2.6.1.5, 2.6.1.57, 2.6.1.58, 2.6.1.9), encoded by HMPREF1000_RS06110 or (unknown gene and HMPREF1000_RS04085).
- O2 + keto-phenylpyruvate -> 2-Hydroxyphenylacetate + CO2 in the cytoplasm. Phenylpyruvate:Oxygen Oxidoreductase (Hydroxylating, Decarboxylating) (EC 1.13.11.27), encoded by HMPREF1000_RS21120.